bin18_SPAdes_re-assembly_contigs.fa_assembly.RAST.mdl (vicru93/Community-scale-metabolic-modelling-in-AD): Porphyrin and chlorophyll metabolism
Organism: an organism or community that the file does not name
18 reactions and 2 genes.
The model file names no subsystems; reactions are grouped by the subsystem or pathway that their identifiers have in BiGG, VMH, KEGG or MetaCyc, so a group may be only a fragment of its pathway.

- ATP + H+ + Cob(I)yrinate diamide -> Triphosphate + Adenosyl cobyrinate diamide in the cytosol. ATP:cob(I)yrinic acid-a,c-diamide Cobeta-adenosyltransferase (EC 2.5.1.17), encoded by bin18_SPAdes_re-assembly_contigs.fa_assembly.RAST.CDS.2237_mRNA and bin18_SPAdes_re-assembly_contigs.fa_assembly.RAST.CDS.2237.
- 2 ATP + Reduced-Flavoproteins + 2 Cbi(II) <-> 3 H+ + 2 Triphosphate + 2 Adenosyl cobinamide + Oxidized-Flavoproteins in the cytosol. [c0] (EC 2.5.1.17), encoded by bin18_SPAdes_re-assembly_contigs.fa_assembly.RAST.CDS.2237_mRNA and bin18_SPAdes_re-assembly_contigs.fa_assembly.RAST.CDS.2237.
- ATP + Cbl <-> Calomide + Triphosphate in the cytosol. ATP:cob(I)alamin Co-beta-adenosyltransferase (EC 2.5.1.17), encoded by bin18_SPAdes_re-assembly_contigs.fa_assembly.RAST.CDS.2237_mRNA and bin18_SPAdes_re-assembly_contigs.fa_assembly.RAST.CDS.2237.
- ATP + Adenosyl cobinamide -> Adenosyl cobinamide phosphate + ADP + H+ in the cytosol. Adenosyl cobinamide kinase (EC 2.7.1.156), no gene assigned.
- GTP + Adenosyl cobinamide phosphate -> Adenosylcobinamide-GDP + PPi + H+ in the cytosol. Adenosyl cobinamide phosphate guanyltransferase (EC 2.7.7.62), no gene assigned.
- alpha-Ribazole + Adenosylcobinamide-GDP -> H+ + GMP + Calomide in the cytosol. Adenosylcobalamin 5'-phosphate synthase (EC 2.7.8.26), no gene assigned.
- ATP + H+ + Cobinamide -> Triphosphate + Adenosyl cobinamide in the cytosol. ATP:cobinamide Cobeta-adenosyltransferase (EC 2.5.1.17), encoded by bin18_SPAdes_re-assembly_contigs.fa_assembly.RAST.CDS.2237_mRNA and bin18_SPAdes_re-assembly_contigs.fa_assembly.RAST.CDS.2237.
- 2 5-Aminolevulinate -> 2 H2O + H+ + Porphobilinogen in the cytosol. 5-aminolevulinate hydro-lyase (adding 5-aminolevulinate and cyclizing; porphobilinogen-forming) (EC 4.2.1.24), no gene assigned.
- 4 Porphobilinogen + H2O -> Hydroxymethylbilane + 4 NH3 in the cytosol. porphobilinogen:(4-[2-carboxyethyl]-3-[carboxymethyl]pyrrol-2-yl)methyltransferase (hydrolysing) (EC 4.3.1.8, 2.5.1.61), no gene assigned.
- Hydroxymethylbilane -> UroporphyrinogenIII + H2O in the cytosol. Hydroxymethylbilane hydro-lyase(cyclizing) (EC 4.2.1.75), no gene assigned.
- 2 S-Adenosyl-L-methionine + UroporphyrinogenIII -> 2 S-Adenosyl-homocysteine + H+ + Precorrin 2 in the cytosol. S-Adenosyl-L-methionine:uroporphyrin-III C-methyltransferase (EC 2.1.1.107), no gene assigned.
- Precorrin 2 + NAD -> Sirohydrochlorin + NADH + 2 H+ in the cytosol. S-Adenosyl-L-methionine:uroporphyrin-III C-methyltransferase (EC 1.3.1.76), no gene assigned.
- Sirohydrochlorin + Fe2+ -> 2 H+ + Siroheme in the cytosol. S-Adenosyl-L-methionine:uroporphyrin-III C-methyltransferase (EC 4.99.1.4), no gene assigned.
- 4 H+ + UroporphyrinogenIII -> 4 CO2 + CoproporphyrinogenIII in the cytosol. Uroporphyrinogen-III carboxy-lyase (EC 4.1.1.37), no gene assigned.
- CoproporphyrinogenIII + 2 S-Adenosyl-L-methionine -> 2 CO2 + 2 L-Methionine + ProtoporphyrinogenIX + 2 5'-Deoxyadenosine in the cytosol. coproporphyrinogen-III:S-adenosyl-L-methionine oxidoreductase(decarboxylating) (EC 1.3.98.3, 1.3.99.22), no gene assigned.
- Nicotinate ribonucleotide + Dimethylbenzimidazole -> H+ + Niacin + alpha-Ribazole 5'-phosphate in the cytosol. Nicotinate-nucleotide:dimethylbenzimidazole phospho-D-ribosyltransferase (EC 2.4.2.21), no gene assigned.
- alpha-Ribazole 5'-phosphate + H2O -> alpha-Ribazole + Phosphate in the cytosol. alpha-ribazole 5-phosphate phosphatase (EC 3.1.3.73), no gene assigned.
- Protoporphyrin + Fe2+ -> Heme + 2 H+ in the cytosol. protoheme ferro-lyase (protoporphyrin-forming) (EC 4.99.1.1), no gene assigned.